Pathway: Biosynthesis of nucleotide sugars - Pseudomonas izuensis
KEGG pathway piz01250
Organism: Pseudomonas izuensis (Prokaryotes > Bacteria > other Gammaproteobacteria > Pseudomonas)
Genes are placed on KEGG's reference pathway by orthology. The organism may not use every step.
Class: Pathway map

UDP-MurNAc biosynthesis, Fru-6P => UDP-MurNAc (module M00995, complete in this genome)
1. D-Fructose 6-phosphate => D-Glucosamine 6-phosphate. L-Glutamine + D-Fructose 6-phosphate <=> L-Glutamate + D-Glucosamine 6-phosphate (R00768, EC 2.6.1.16). Catalysed by glutamine---fructose-6-phosphate transaminase (isomerizing): glmS (LAB08_R60230).
2. D-Glucosamine 6-phosphate => alpha-D-Glucosamine 1-phosphate. alpha-D-Glucosamine 1-phosphate <=> D-Glucosamine 6-phosphate (R02060, EC 5.4.2.10). Catalysed by phosphoglucosamine mutase: glmM (LAB08_R07000).
3. alpha-D-Glucosamine 1-phosphate => N-Acetyl-alpha-D-glucosamine 1-phosphate. Acetyl-CoA + alpha-D-Glucosamine 1-phosphate <=> CoA + N-Acetyl-alpha-D-glucosamine 1-phosphate (R05332, EC 2.3.1.157). Catalysed by bifunctional UDP-N-acetylglucosamine pyrophosphorylase / glucosamine-1-phosphate N-acetyltransferase: glmU (LAB08_R60250).
4. N-Acetyl-alpha-D-glucosamine 1-phosphate => UDP-N-acetyl-alpha-D-glucosamine. UTP + N-Acetyl-alpha-D-glucosamine 1-phosphate <=> Diphosphate + UDP-N-acetyl-alpha-D-glucosamine (R00416, EC 2.7.7.23). Catalysed by bifunctional UDP-N-acetylglucosamine pyrophosphorylase / glucosamine-1-phosphate N-acetyltransferase: glmU.
5. UDP-N-acetyl-alpha-D-glucosamine => UDP-N-acetyl-3-(1-carboxyvinyl)-D-glucosamine. Phosphoenolpyruvate + UDP-N-acetyl-alpha-D-glucosamine <=> UDP-N-acetyl-3-(1-carboxyvinyl)-D-glucosamine + Orthophosphate (R00660, EC 2.5.1.7). Catalysed by UDP-N-acetylglucosamine 1-carboxyvinyltransferase: murA (LAB08_R07940).
6. UDP-N-acetyl-3-(1-carboxyvinyl)-D-glucosamine => UDP-N-acetylmuramate. UDP-N-acetylmuramate + NAD+ <=> UDP-N-acetyl-3-(1-carboxyvinyl)-D-glucosamine + NADH + H+ (R03191, EC 1.3.1.98). Catalysed by UDP-N-acetylmuramate dehydrogenase: murB (LAB08_R13640). Alternatively: UDP-N-acetylmuramate + NADP+ <=> UDP-N-acetyl-3-(1-carboxyvinyl)-D-glucosamine + NADPH + H+ (R03192, EC 1.3.1.98). Catalysed by UDP-N-acetylmuramate dehydrogenase: murB.

GDP-D-Rha4N biosynthesis, Fru-6P => GDP-D-Rha4N (module M01006, complete in this genome)
1. D-Fructose 6-phosphate <=> D-Mannose 6-phosphate. D-Mannose 6-phosphate <=> D-Fructose 6-phosphate (R00772, EC 5.3.1.8). Catalysed by mannose-1-phosphate guanylyltransferase / mannose-6-phosphate isomerase: LAB08_R15070, LAB08_R16670, LAB08_R50520.
2. D-Mannose 6-phosphate <=> D-Mannose 1-phosphate (R01818, EC 5.4.2.8). Catalysed by phosphomannomutase / phosphoglucomutase: LAB08_R15080, LAB08_R59070.
3. D-Mannose 1-phosphate => GDP-mannose. GTP + D-Mannose 1-phosphate <=> Diphosphate + GDP-mannose (R00885, EC 2.7.7.13). Catalysed by mannose-1-phosphate guanylyltransferase / mannose-6-phosphate isomerase: LAB08_R15070, LAB08_R16670, LAB08_R50520.
4. GDP-mannose => GDP-4-dehydro-6-deoxy-D-mannose. GDP-mannose <=> GDP-4-dehydro-6-deoxy-D-mannose + H2O (R00888, EC 4.2.1.47). Catalysed by GDPmannose 4,6-dehydratase: gmd (LAB08_R15090).
5. GDP-4-dehydro-6-deoxy-D-mannose => GDP-4-amino-4,6-dideoxy-alpha-D-mannose. GDP-4-amino-4,6-dideoxy-alpha-D-mannose + 2-Oxoglutarate <=> GDP-4-dehydro-6-deoxy-D-mannose + L-Glutamate (R10460, EC 2.6.1.102). Catalysed by perosamine synthetase: LAB08_R15100.

CMP-KDO biosynthesis, ribulose-5P => CMP-KDO (module M00063, complete in this genome)
1. D-Ribulose 5-phosphate => D-Arabinose 5-phosphate. D-Arabinose 5-phosphate <=> D-Ribulose 5-phosphate (R01530, EC 5.3.1.13). Catalysed by arabinose-5-phosphate isomerase: LAB08_R07870, LAB08_R16630.
2. D-Arabinose 5-phosphate => 3-Deoxy-D-manno-octulosonate 8-phosphate. 3-Deoxy-D-manno-octulosonate 8-phosphate + Orthophosphate <=> Phosphoenolpyruvate + D-Arabinose 5-phosphate + H2O (R03254, EC 2.5.1.55). Catalysed by 2-dehydro-3-deoxyphosphooctonate aldolase (KDO 8-P synthase): kdsA (LAB08_R11030).
3. 3-Deoxy-D-manno-octulosonate 8-phosphate => 3-Deoxy-D-manno-octulosonate. 3-Deoxy-D-manno-octulosonate 8-phosphate + H2O <=> 3-Deoxy-D-manno-octulosonate + Orthophosphate (R03350, EC 3.1.3.45). Catalysed by 3-deoxy-D-manno-octulosonate 8-phosphate phosphatase (KDO 8-P phosphatase): LAB08_R07860.
4. 3-Deoxy-D-manno-octulosonate => CMP-3-deoxy-D-manno-octulosonate. CTP + 3-Deoxy-D-manno-octulosonate <=> Diphosphate + CMP-3-deoxy-D-manno-octulosonate (R03351, EC 2.7.7.38). Catalysed by 3-deoxy-manno-octulosonate cytidylyltransferase (CMP-KDO synthetase): kdsB (LAB08_R13620).

Und-P-alpha-L-Ara4N biosynthesis, UDP-Glc => UDP-L-Ara4FN => Und-P-alpha-L-Ara4N (module M00761, complete in this genome)
1. UDP-glucose => UDP-glucuronate. UDP-glucose + H2O + 2 NAD+ <=> UDP-glucuronate + 2 NADH + 2 H+ (R00286, EC 1.1.1.22). Catalysed by UDPglucose 6-dehydrogenase: LAB08_R17300, LAB08_R27560.
2. UDP-glucuronate => UDP-L-Ara4O. UDP-glucuronate + NAD+ <=> UDP-L-Ara4O + CO2 + NADH + H+ (R07658, EC 1.1.1.305). Catalysed by UDP-4-amino-4-deoxy-L-arabinose formyltransferase / UDP-glucuronic acid dehydrogenase (UDP-4-keto-hexauronic acid decarboxylating): arnA (LAB08_R27610).
3. UDP-L-Ara4O => UDP-L-Ara4N. UDP-L-Ara4O + L-Glutamate <=> UDP-L-Ara4N + 2-Oxoglutarate (R07659, EC 2.6.1.87). Catalysed by UDP-4-amino-4-deoxy-L-arabinose-oxoglutarate aminotransferase: arnB (LAB08_R27630).
4. UDP-L-Ara4N => UDP-L-Ara4FN. 10-Formyltetrahydrofolate + UDP-L-Ara4N <=> Tetrahydrofolate + UDP-L-Ara4FN (R07660, EC 2.1.2.13). Catalysed by UDP-4-amino-4-deoxy-L-arabinose formyltransferase / UDP-glucuronic acid dehydrogenase (UDP-4-keto-hexauronic acid decarboxylating): arnA.
5. UDP-L-Ara4FN => Undecaprenyl phosphate alpha-L-Ara4FN. UDP-L-Ara4FN + di-trans,poly-cis-Undecaprenyl phosphate <=> Undecaprenyl phosphate alpha-L-Ara4FN + UDP (R07661, EC 2.4.2.53). Catalysed by undecaprenyl-phosphate 4-deoxy-4-formamido-L-arabinose transferase: arnC (LAB08_R27620).
6. Undecaprenyl phosphate alpha-L-Ara4FN => Undecaprenyl phosphate alpha-L-Ara4N. Undecaprenyl phosphate alpha-L-Ara4FN + H2O <=> Undecaprenyl phosphate alpha-L-Ara4N + Formate (R07662, EC 3.5.1.-). Catalysed by undecaprenyl phosphate-alpha-L-ara4FN deformylase: LAB08_R27600.

dTDP-L-Rha biosynthesis, Glc-1P => dTDP-L-Rha (module M00793, complete in this genome)
1. D-Glucose 1-phosphate => dTDP-glucose. dTTP + D-Glucose 1-phosphate <=> Diphosphate + dTDP-glucose (R02328, EC 2.7.7.24). Catalysed by glucose-1-phosphate thymidylyltransferase: rfbA (LAB08_R15060), rfbA (LAB08_R17320).
2. dTDP-glucose => dTDP-4-oxo-6-deoxy-D-glucose. dTDP-glucose <=> dTDP-4-oxo-6-deoxy-D-glucose + H2O (R06513, EC 4.2.1.46). Catalysed by dTDP-glucose 4,6-dehydratase: rfbB (LAB08_R15040), rfbB (LAB08_R17310).
3. dTDP-4-oxo-6-deoxy-D-glucose <=> dTDP-4-dehydro-beta-L-rhamnose (R06514, EC 5.1.3.13). Catalysed by dTDP-4-dehydrorhamnose 3,5-epimerase: rfbC (LAB08_R15270), rfbC (LAB08_R17330), LAB08_R46260.
4. dTDP-4-dehydro-beta-L-rhamnose => dTDP-L-rhamnose. dTDP-L-rhamnose + NADP+ <=> dTDP-4-dehydro-beta-L-rhamnose + NADPH + H+ (R02777, EC 1.1.1.133). Catalysed by dTDP-4-dehydrorhamnose reductase: rfbD (LAB08_R15050), rfbD (LAB08_R17340), LAB08_R54340.

UDP-MurNAc biosynthesis, anhMurNAc => UDP-MurNAc (module M00996, complete in this genome)
1. 1,6-Anhydro-N-acetyl-beta-muramate => N-Acetylmuramic acid 6-phosphate. ATP + 1,6-Anhydro-N-acetyl-beta-muramate + H2O <=> ADP + N-Acetylmuramic acid 6-phosphate (R12755, EC 2.7.1.170). Catalysed by anhydro-N-acetylmuramic acid kinase: LAB08_R55040.
2. N-Acetylmuramic acid 6-phosphate => N-Acetylmuramate. N-Acetylmuramic acid 6-phosphate + H2O <=> N-Acetylmuramate + Orthophosphate (R11785, EC 3.1.3.105). Catalysed by N-acetyl-D-muramate 6-phosphate phosphatase: mupP (LAB08_R14900).
3. N-Acetylmuramate => N-Acetylmuramic acid alpha-1-phosphate. N-Acetylmuramate + ATP <=> N-Acetylmuramic acid alpha-1-phosphate + ADP (R11024, EC 2.7.1.221). Catalysed by N-acetylmuramate 1-kinase: LAB08_R55330.
4. N-Acetylmuramic acid alpha-1-phosphate => UDP-N-acetylmuramate. N-Acetylmuramic acid alpha-1-phosphate + UTP <=> UDP-N-acetylmuramate + Diphosphate (R11025, EC 2.7.7.99). Catalysed by N-acetyl-alpha-D-muramate 1-phosphate uridylyltransferase: LAB08_R55320.

UDP-Glc biosynthesis, Glc => UDP-Glc (module M00549, complete in this genome)
1. alpha-D-Glucose => alpha-D-Glucose 6-phosphate. ATP + alpha-D-Glucose <=> ADP + alpha-D-Glucose 6-phosphate (R01786, EC 2.7.1.2). Catalysed by glucokinase: LAB08_R48280.
2. alpha-D-Glucose 6-phosphate => D-Glucose 1-phosphate. D-Glucose 1-phosphate <=> alpha-D-Glucose 6-phosphate (R00959, EC 5.4.2.2). Catalysed by phosphoglucomutase: LAB08_R30060; phosphomannomutase / phosphoglucomutase: LAB08_R15080, LAB08_R59070.
3. D-Glucose 1-phosphate => UDP-glucose. UTP + D-Glucose 1-phosphate <=> Diphosphate + UDP-glucose (R00289, EC 2.7.7.9). Catalysed by UTP--glucose-1-phosphate uridylyltransferase: galU (LAB08_R17210), galU (LAB08_R26630).

UDP-QuiNAc biosynthesis, UDP-GlcNAc => UDP-QuiNAc (module M01009, complete in this genome)
1. UDP-N-acetyl-alpha-D-glucosamine => UDP-2-acetamido-4-dehydro-2,6-dideoxyglucose. UDP-N-acetyl-alpha-D-glucosamine <=> UDP-2-acetamido-4-dehydro-2,6-dideoxyglucose + H2O (R10266, EC 4.2.1.135). Catalysed by UDP-N-acetylglucosamine 4,6-dehydratase: LAB08_R15190.
2. UDP-2-acetamido-4-dehydro-2,6-dideoxyglucose => UDP-2-acetamido-2,6-dideoxy-alpha-D-glucose. UDP-2-acetamido-4-dehydro-2,6-dideoxyglucose + NADPH + H+ <=> UDP-2-acetamido-2,6-dideoxy-alpha-D-glucose + NADP+ (R12556, EC 1.1.1.426). Catalysed by UDP-N-acetyl-alpha-D-quinovosamine dehydrogenase: LAB08_R15170. Alternatively: UDP-2-acetamido-4-dehydro-2,6-dideoxyglucose + NADH + H+ <=> UDP-2-acetamido-2,6-dideoxy-alpha-D-glucose + NAD+ (R12760, EC 1.1.1.426). Catalysed by UDP-N-acetyl-alpha-D-quinovosamine dehydrogenase: LAB08_R15170.

ADP-LDmanHep biosynthesis, sedoheptulose-7P => ADP-LDmanHep (module M00064, partly present)
1. Sedoheptulose 7-phosphate <=> D-glycero-beta-D-manno-Heptose 7-phosphate (R05645, EC 5.3.1.28). Catalysed by D-sedoheptulose 7-phosphate isomerase: LAB08_R50870.
2. D-glycero-beta-D-manno-Heptose 7-phosphate => D-glycero-beta-D-manno-Heptose 1,7-bisphosphate. ATP + D-glycero-beta-D-manno-Heptose 7-phosphate <=> ADP + D-glycero-beta-D-manno-Heptose 1,7-bisphosphate (R05646, EC 2.7.1.167). Catalysed by D-beta-D-heptose 7-phosphate kinase / D-beta-D-heptose 1-phosphate adenosyltransferase: hldE (LAB08_R04430).
3. D-glycero-beta-D-manno-Heptose 1,7-bisphosphate => D-glycero-beta-D-manno-Heptose 1-phosphate. D-glycero-beta-D-manno-Heptose 1,7-bisphosphate + H2O <=> D-glycero-beta-D-manno-Heptose 1-phosphate + Orthophosphate (R05647, EC 3.1.3.82). Catalysed by D-glycero-D-manno-heptose 1,7-bisphosphate phosphatase: gmhB (LAB08_R00060).
4. D-glycero-beta-D-manno-Heptose 1-phosphate => ADP-D-glycero-beta-D-manno-heptose. ATP + D-glycero-beta-D-manno-Heptose 1-phosphate <=> Diphosphate + ADP-D-glycero-beta-D-manno-heptose (R05644, EC 2.7.7.70). Catalysed by D-beta-D-heptose 7-phosphate kinase / D-beta-D-heptose 1-phosphate adenosyltransferase: hldE.
5. ADP-D-glycero-beta-D-manno-heptose => ADP-L-glycero-beta-D-manno-heptose. Reaction R05176. No gene is listed for this step.

CDP-Abe biosynthesis, Glc-1P => CDP-Abe (module M01030, partly present)
1. D-Glucose 1-phosphate => CDP-glucose. CTP + D-Glucose 1-phosphate <=> Diphosphate + CDP-glucose (R00956, EC 2.7.7.33). Catalysed by glucose-1-phosphate cytidylyltransferase: rfbF (LAB08_R46280).
2. CDP-glucose => CDP-4-dehydro-6-deoxy-D-glucose. CDP-glucose <=> CDP-4-dehydro-6-deoxy-D-glucose + H2O (R02426, EC 4.2.1.45). Catalysed by CDP-glucose 4,6-dehydratase: rfbG (LAB08_R46270).
3. CDP-4-dehydro-6-deoxy-D-glucose => CDP-4-dehydro-3,6-dideoxy-D-glucose. CDP-4-dehydro-3,6-dideoxy-D-glucose + NAD+ + H2O <=> CDP-4-dehydro-6-deoxy-D-glucose + NADH + H+ (R03391, EC 1.17.1.1). Catalysed by CDP-4-dehydro-6-deoxyglucose reductase, E3: LAB08_R58340. Alternatively: CDP-4-dehydro-3,6-dideoxy-D-glucose + NADP+ + H2O <=> CDP-4-dehydro-6-deoxy-D-glucose + NADPH + H+ (R03392, EC 1.17.1.1). Catalysed by CDP-4-dehydro-6-deoxyglucose reductase, E3: LAB08_R58340.
4. CDP-4-dehydro-3,6-dideoxy-D-glucose => CDP-abequose. Reaction R08711. No gene is listed for this step.

GDP-DDmanHep biosynthesis, sedoheptulose-7P => GDP-DDmanHep (module M01028, partly present)
1. Sedoheptulose 7-phosphate <=> D-glycero-alpha-D-manno-Heptose 7-phosphate (R09769, EC 5.3.1.28). Catalysed by D-sedoheptulose 7-phosphate isomerase: LAB08_R50870.
2. D-glycero-alpha-D-manno-Heptose 7-phosphate => D-glycero-alpha-D-manno-Heptose 1,7-bisphosphate. Reaction R09770. No gene is listed for this step.
3. D-glycero-alpha-D-manno-Heptose 1,7-bisphosphate => D-glycero-alpha-D-manno-Heptose 1-phosphate. D-glycero-alpha-D-manno-Heptose 1,7-bisphosphate + H2O <=> D-glycero-alpha-D-manno-Heptose 1-phosphate + Orthophosphate (R09771, EC 3.1.3.83). Catalysed by D-glycero-D-manno-heptose 1,7-bisphosphate phosphatase: gmhB.
4. D-glycero-alpha-D-manno-Heptose 1-phosphate => GDP-D-glycero-alpha-D-manno-heptose. Reaction R09772. No gene is listed for this step.

Further reactions
- UDP-N-acetyl-alpha-D-glucosamine => UDP-2-acetamido-2,6-dideoxy-beta-L-arabino-hexos-4-ulose. UDP-N-acetyl-alpha-D-glucosamine <=> UDP-2-acetamido-2,6-dideoxy-beta-L-arabino-hexos-4-ulose + H2O (R09697, EC 4.2.1.115). Catalysed by UDP-N-acetylglucosamine 4,6-dehydratase: pseB (LAB08_R46200).
- Pseudaminic acid => CMP-pseudaminic acid. Pseudaminic acid + CTP <=> CMP-pseudaminic acid + Diphosphate (R09843, EC 2.7.7.81). Catalysed by pseudaminic acid cytidylyltransferase: pseF (LAB08_R46180).
- UDP-glucuronate <=> UDP-D-galacturonate (R01385, EC 5.1.3.6). Catalysed by UDP-glucuronate 4-epimerase: LAB08_R17240, LAB08_R19980, LAB08_R41110.
- UDP-N-acetyl-alpha-D-glucosamine <=> UDP-N-acetyl-D-mannosamine (R00420, EC 5.1.3.14). Catalysed by UDP-N-acetylglucosamine 2-epimerase (non-hydrolysing): wecB (LAB08_R25470).
- UDP-glucose <=> UDP-alpha-D-galactose (R00291, EC 5.1.3.2). Catalysed by UDP-glucose 4-epimerase: galE (LAB08_R33360), LAB08_R33610, LAB08_R54330.
- GDP-mannose => GDP-D-mannuronate. GDP-mannose + H2O + 2 NAD+ <=> GDP-D-mannuronate + 2 NADH + 2 H+ (R00880, EC 1.1.1.132). Catalysed by GDP-mannose 6-dehydrogenase: LAB08_R50410.
- alpha-D-Glucose 6-phosphate <=> D-Fructose 6-phosphate (R13199, EC 5.3.1.9). Catalysed by glucose-6-phosphate isomerase: pgi (LAB08_R52130).
- N-Acetyl-D-glucosamine => N-Acetyl-alpha-D-glucosamine 1-phosphate. N-Acetyl-D-glucosamine + ATP <=> N-Acetyl-alpha-D-glucosamine 1-phosphate + ADP (R08968, EC 2.7.1.162, 2.7.1.-). Catalysed by N-acetylmuramate 1-kinase: LAB08_R55330.
- D-Fructose => D-Fructose 6-phosphate. ATP + D-Fructose <=> ADP + D-Fructose 6-phosphate (R00760, EC 2.7.1.4). Catalysed by fructokinase: LAB08_R30380.

Modules complete in this genome
- CMP-KDO biosynthesis, ribulose-5P => CMP-KDO (M00063)
- UDP-Glc biosynthesis, Glc => UDP-Glc (M00549)
- Und-P-alpha-L-Ara4N biosynthesis, UDP-Glc => UDP-L-Ara4FN => Und-P-alpha-L-Ara4N (M00761)
- dTDP-L-Rha biosynthesis, Glc-1P => dTDP-L-Rha (M00793)
- UDP-GlcNAc biosynthesis, prokaryotes, Fru-6P => UDP-GlcNAc (M00909)
- UDP-MurNAc biosynthesis, Fru-6P => UDP-MurNAc (M00995)
- UDP-GlcA/GalA biosynthesis, UDP-Glc => UDP-GlcA => UDP-GalA (M00999)
- GDP-D-Rha4N biosynthesis, Fru-6P => GDP-D-Rha4N (M01006)
- UDP-QuiNAc biosynthesis, UDP-GlcNAc => UDP-QuiNAc (M01009)
- UDP-MurNAc biosynthesis, anhMurNAc => UDP-MurNAc (M00996)
- GDP-Man biosynthesis, Fru-6P => GDP-Man (M01000)
